One subsystem of Model Exported from COBRA Toolbox (davinsaviro/21soilGEMs), a genome-scale metabolic model of an organism or community that the file does not name: 29 reactions and 32 genes.

- H2O + Cellobiose <=> 2 D-Glucose in the cytoplasm. cellobiose glucohydrolase, encoded by Cau_ji_chr_1425 or Cau_ji_chr_2740 or Cau_ji_chr_3389 or Cau_ji_chr_4323 or Cau_ji_chr_1130 or Cau_ji_chr_2606 or Cau_ji_pla_0463. Included by getKEGGModelForOrganism (using HMMs)
- H2O + alpha,alpha-Trehalose <=> 2 D-Glucose in the cytoplasm. alpha,alpha-trehalose glucohydrolase, encoded by Cau_ji_chr_0728 or Cau_ji_chr_2774. Included by getKEGGModelForOrganism (using HMMs)
- H2O + Maltose <=> 2 D-Glucose in the cytoplasm. maltose glucohydrolase, encoded by Cau_ji_chr_4083 or Cau_ji_pla_0303. Included by getKEGGModelForOrganism (using HMMs)
- ATP + D-Glucose <=> ADP + D-Glucose 6-phosphate in the cytoplasm. ATP:D-glucose 6-phosphotransferase, encoded by Cau_ji_chr_0228 or Cau_ji_chr_3073. Included by getKEGGModelForOrganism (using HMMs)
- D-Glucose 6-phosphate <=> D-Fructose 6-phosphate in the cytoplasm. D-glucose-6-phosphate aldose-ketose-isomerase, encoded by Cau_ji_chr_4251. Included by getKEGGModelForOrganism (using HMMs)
- H2O + alpha,alpha'-Trehalose 6-phosphate <=> D-Glucose + D-Glucose 6-phosphate in the cytoplasm. alpha,alpha-Trehalose-6-phosphate phosphoglucohydrolase, encoded by Cau_ji_chr_4083. Included by getKEGGModelForOrganism (using HMMs)
- H2O + Sucrose <=> D-Glucose + D-Fructose in the cytoplasm. sucrose glucohydrolase, encoded by Cau_ji_chr_4083 or Cau_ji_pla_0303 or Cau_ji_pla_0299. Included by getKEGGModelForOrganism (using HMMs)
- H2O + beta-D-Glucoside <=> D-Glucose + ROH in the cytoplasm. D-Glucoside glucohydrolase, encoded by Cau_ji_chr_1425 or Cau_ji_chr_2740 or Cau_ji_chr_3389 or Cau_ji_chr_4323 or Cau_ji_chr_1130 or Cau_ji_chr_2606 or Cau_ji_pla_0463. Included by getKEGGModelForOrganism (using HMMs)
- D-Glucose 1-phosphate <=> D-Glucose 6-phosphate in the cytoplasm. alpha-D-glucose 1,6-phosphomutase, encoded by Cau_ji_pla_0560 or Cau_ji_chr_0009 or Cau_ji_chr_0026. Included by getKEGGModelForOrganism (using HMMs)
- beta-D-Glucose 1-phosphate <=> D-Glucose 6-phosphate in the cytoplasm. beta-D-glucose 1,6-phosphomutase, encoded by Cau_ji_chr_2054. Included by getKEGGModelForOrganism (using HMMs)
- H2O + 6-Phospho-beta-D-glucosyl-(1,4)-D-glucose => D-Glucose + D-Glucose 6-phosphate in the cytoplasm. 6-phospho-beta-D-glucosyl-(1->4)-D-glucose 6-phosphoglucohydrolase, encoded by Cau_ji_chr_1425. Included by getKEGGModelForOrganism (using HMMs)
- H2O + Isomaltose => D-Glucose + alpha-D-Glucose in the cytoplasm. Isomaltose 6-alpha-D-glucanohydrolase, encoded by Cau_ji_chr_4083. Included by getKEGGModelForOrganism (using HMMs)
- H2O + Cyclomaltodextrin <=> Maltodextrin in the cytoplasm. Cyclomaltodextrin dextrin-hydrolase (decyclizing), encoded by Cau_ji_chr_4083 or Cau_ji_pla_0303. Included by getKEGGModelForOrganism (using HMMs)
- Maltodextrin <=> 1-alpha-D-[(1->4)-alpha-D-Glucosyl](n-1)-alpha-D-glucopyranoside in the cytoplasm. maltodextrin 1-alpha-D-glucosylmutase, encoded by Cau_ji_pla_0305. Included by getKEGGModelForOrganism (using HMMs)
- H2O + 1-alpha-D-[(1->4)-alpha-D-Glucosyl](n-1)-alpha-D-glucopyranoside <=> alpha,alpha-Trehalose + Maltodextrin in the cytoplasm. 4-alpha-D-[(1->4)-alpha-D-glucano]trehalose glucanohydrolase (trehalose-producing), encoded by Cau_ji_pla_0307. Included by getKEGGModelForOrganism (using HMMs)
- Maltose <=> alpha,alpha-Trehalose in the cytoplasm. Maltose alpha-D-glucosylmutase, encoded by Cau_ji_chr_4083 or Cau_ji_pla_0303. Included by getKEGGModelForOrganism (using HMMs)
- H2O + alpha,alpha'-Trehalose 6-phosphate <=> Orthophosphate + alpha,alpha-Trehalose in the cytoplasm. Trehalose-6-phosphate phosphohydrolase, encoded by Cau_ji_chr_2778 or Cau_ji_chr_2779. Included by getKEGGModelForOrganism (using HMMs)
- alpha,alpha-Trehalose + Protein N(pi)-phospho-L-histidine => Protein histidine + alpha,alpha'-Trehalose 6-phosphate in the cytoplasm. rxn11965, encoded by Cau_ji_chr_4090. Included by getKEGGModelForOrganism (using HMMs)
- UDP-glucose + alpha-D-Glucose 6-phosphate <=> UDP + alpha,alpha'-Trehalose 6-phosphate in the cytoplasm. UDPglucose:D-glucose-6-phosphate 1-alpha-D-glucosyltransferase, encoded by Cau_ji_chr_2778. Included by getKEGGModelForOrganism (using HMMs)
- H2O + Maltodextrin <=> Maltose in the cytoplasm. maltodextrin maltohydrolase, encoded by Cau_ji_chr_4083 or Cau_ji_pla_0303. Included by getKEGGModelForOrganism (using HMMs)
- Starch <=> Maltose + Dextrin in the cytoplasm. 1,4-alpha-D-Glucan maltohydrolase, encoded by Cau_ji_chr_4083 or Cau_ji_pla_0303. Included by getKEGGModelForOrganism (using HMMs)
- Maltose + Protein N(pi)-phospho-L-histidine => Protein histidine + Maltose 6'-phosphate in the cytoplasm. protein-N(pi)-phosphohistidine:maltose 6'-phosphotransferase, encoded by Cau_ji_chr_4090 or Cau_ji_chr_4089. Included by getKEGGModelForOrganism (using HMMs)
- H2O + Sucrose 6-phosphate => D-Glucose 6-phosphate + D-Fructose in the cytoplasm. Sucrose 6-phosphate fructohydrolase, encoded by Cau_ji_pla_0299. Included by getKEGGModelForOrganism (using HMMs)
- Levan => Levanbiose in the cytoplasm. R11311, encoded by Cau_ji_pla_0299. Included by getKEGGModelForOrganism (using HMMs)
- H2O + UDP-glucose <=> D-Glucose 1-phosphate + UMP in the cytoplasm. UDP-glucose glucophosphohydrolase, encoded by Cau_ji_chr_2251. Included by getKEGGModelForOrganism (using HMMs)
- UTP + D-Glucose 1-phosphate <=> Diphosphate + UDP-glucose in the cytoplasm. UTP:alpha-D-glucose-1-phosphate uridylyltransferase, encoded by Cau_ji_chr_4495 or Cau_ji_pla_0539. Included by getKEGGModelForOrganism (using HMMs)
- Orthophosphate + Starch <=> D-Glucose 1-phosphate + Amylose in the cytoplasm. 1,4-alpha-D-Glucan:orthophosphate alpha-D-glucosyltransferase, encoded by Cau_ji_pla_0306 or Cau_ji_pla_0308. Included by getKEGGModelForOrganism (using HMMs)
- D-Glucose 1-phosphate + ADP-glucose <=> ADP + alpha-Maltose 1-phosphate in the cytoplasm. ADP-alpha-D-glucose:alpha-D-glucose-1-phosphate 4-alpha-D-glucosyltransferase (configuration-retaining), encoded by Cau_ji_chr_3309. Included by getKEGGModelForOrganism (using HMMs)
- Amylose <=> Starch in the cytoplasm. 1,4-alpha-D-Glucan:1,4-alpha-D-glucan 6-alpha-D-(1,4-alpha-D-glucano)-transferase, encoded by Cau_ji_pla_0309. Included by getKEGGModelForOrganism (using HMMs)

Subsystem: Starch and sucrose metabolism